A KEGG organism pathway
Organism: Clostridium gasigenes (Prokaryotes > Bacteria > Clostridia > Clostridium)
Projected from a reference pathway through KEGG orthologs, so not all of it need apply to this organism.

[Reaction sequence 1]
Step 1: Uroporphyrinogen III => Precorrin 2. 2 S-Adenosyl-L-methionine + Uroporphyrinogen III <=> 2 S-Adenosyl-L-homocysteine + Precorrin 2 (R03194, EC 2.1.1.107). Catalysed by uroporphyrinogen III methyltransferase / synthase: cobA (J1C67_01955).
Step 2: Precorrin 2 => Sirohydrochlorin. Precorrin 2 + NAD+ <=> Sirohydrochlorin + NADH + H+ (R03947, EC 1.3.1.76). Catalysed by precorrin-2 dehydrogenase: J1C67_01965.
Step 3: Sirohydrochlorin => Cobalt-sirohydrochlorin. Sirohydrochlorin + Cobalt ion <=> Cobalt-sirohydrochlorin + 2 H+ (R05807, EC 4.99.1.3). Catalysed by sirohydrochlorin cobaltochelatase: J1C67_01940, J1C67_02265.
Step 4: Cobalt-sirohydrochlorin => Cobalt-factor III. Cobalt-sirohydrochlorin + S-Adenosyl-L-methionine <=> Cobalt-factor III + S-Adenosyl-L-homocysteine (R05808, EC 2.1.1.151). Catalysed by precorrin-2/cobalt-factor-2 C20-methyltransferase: J1C67_02235.
Step 5: Cobalt-factor III => Cobalt-precorrin 4. S-Adenosyl-L-methionine + Cobalt-factor III + Reduced acceptor <=> S-Adenosyl-L-homocysteine + Cobalt-precorrin 4 + Acceptor (R11580, EC 2.1.1.272). Catalysed by precorrin-3B C17-methyltransferase / cobalt-factor III methyltransferase: cobJ (J1C67_02220).
Step 6: Cobalt-precorrin 4 => Cobalt-precorrin 5A. Cobalt-precorrin 4 + S-Adenosyl-L-methionine <=> Cobalt-precorrin 5A + S-Adenosyl-L-homocysteine (R05810, EC 2.1.1.271). Catalysed by precorrin-4/cobalt-precorrin-4 C11-methyltransferase: cobM (J1C67_02230).
Step 7: Cobalt-precorrin 5A => Cobalt-precorrin 5B. Cobalt-precorrin 5A + H2O <=> Cobalt-precorrin 5B + Acetaldehyde (R07772, EC 3.7.1.12). Catalysed by cobalt-precorrin 5A hydrolase: cbiG (J1C67_02225).
Step 8: Cobalt-precorrin 5B => Cobalt-precorrin 6. Cobalt-precorrin 5B + S-Adenosyl-L-methionine <=> Cobalt-precorrin 6 + S-Adenosyl-L-homocysteine (R07773, EC 2.1.1.195). Catalysed by cobalt-precorrin-5B (C1)-methyltransferase: cbiD (J1C67_02250).
Step 9: Cobalt-precorrin 6 => Cobalt-dihydro-precorrin 6. Cobalt-precorrin 6 + NADH + H+ <=> Cobalt-dihydro-precorrin 6 + NAD+ (R05812, EC 1.3.1.106). Catalysed by precorrin-6A/cobalt-precorrin-6A reductase: J1C67_02215.
Step 10: Cobalt-dihydro-precorrin 6 => Cobalt-precorrin 7. Cobalt-dihydro-precorrin 6 + S-Adenosyl-L-methionine <=> Cobalt-precorrin 7 + S-Adenosyl-L-homocysteine + CO2 (R07774, EC 2.1.1.196). Catalysed by cobalt-precorrin-6B (C15)-methyltransferase: cbiT (J1C67_02240).
Step 11: Cobalt-precorrin 7 => Cobalt-precorrin 8. Cobalt-precorrin 7 + S-Adenosyl-L-methionine <=> Cobalt-precorrin 8 + S-Adenosyl-L-homocysteine (R07775, EC 2.1.1.289). Catalysed by cobalt-precorrin-7 (C5)-methyltransferase: cbiE (J1C67_02245).
Step 12: Cobalt-precorrin 8 <=> Cobyrinate (R05814, EC 5.4.99.60). Catalysed by precorrin-8X/cobalt-precorrin-8 methylmutase: J1C67_02255.
Step 13: Cobyrinate => Cob(II)yrinate a,c diamide. Cobyrinate + 2 L-Glutamine + 2 ATP + 2 H2O <=> Cob(II)yrinate a,c diamide + 2 L-Glutamate + 2 ADP + 2 Orthophosphate (R05815, EC 6.3.5.11). Catalysed by cobyrinic acid a,c-diamide synthase: J1C67_02260.

[Reaction sequence 2]
Step 1: Cob(II)yrinate a,c diamide => Adenosyl cobyrinate a,c diamide. 2 ATP + 2 Cob(II)yrinate a,c diamide + [Reduced NADPH---hemoprotein reductase] <=> 2 Triphosphate + 2 Adenosyl cobyrinate a,c diamide + [Oxidized NADPH---hemoprotein reductase] (R12184, EC 2.5.1.17). Catalysed by cob(I)alamin adenosyltransferase: J1C67_15620.
Step 2: Adenosyl cobyrinate a,c diamide => Adenosyl cobyrinate hexaamide. Adenosyl cobyrinate a,c diamide + 4 L-Glutamine + 4 ATP + 4 H2O <=> Adenosyl cobyrinate hexaamide + 4 L-Glutamate + 4 Orthophosphate + 4 ADP (R05225, EC 6.3.5.10). Catalysed by adenosylcobyric acid synthase: J1C67_15565.
Step 3: Adenosyl cobyrinate hexaamide => Adenosyl cobinamide. ATP + Adenosyl cobyrinate hexaamide + (R)-1-Aminopropan-2-ol <=> ADP + Orthophosphate + Adenosyl cobinamide (R07302, EC 6.3.1.10). Catalysed by adenosylcobinamide-phosphate synthase: J1C67_15595.
Step 4: Adenosyl cobinamide => Adenosyl cobinamide phosphate. Adenosyl cobinamide + ATP <=> Adenosyl cobinamide phosphate + ADP (R05221, EC 2.7.1.156). Catalysed by adenosylcobinamide kinase / adenosylcobinamide-phosphate guanylyltransferase: J1C67_15605, J1C67_15615. Alternatively: Adenosyl cobinamide + GTP <=> Adenosyl cobinamide phosphate + GDP (R06558, EC 2.7.1.156). Catalysed by adenosylcobinamide kinase / adenosylcobinamide-phosphate guanylyltransferase: J1C67_15605, J1C67_15615.
* Alternative to steps 3-4: Adenosyl cobyrinate hexaamide => Adenosyl cobinamide phosphate. Adenosyl cobyrinate hexaamide + D-1-Aminopropan-2-ol O-phosphate + ATP <=> Adenosyl cobinamide phosphate + ADP + Orthophosphate (R06529, EC 6.3.1.10). Catalysed by adenosylcobinamide-phosphate synthase: J1C67_15595.
Step 5: Adenosyl cobinamide phosphate => Adenosine-GDP-cobinamide. Adenosyl cobinamide phosphate + GTP <=> Adenosine-GDP-cobinamide + Diphosphate (R05222, EC 2.7.7.62). Catalysed by adenosylcobinamide kinase / adenosylcobinamide-phosphate guanylyltransferase: J1C67_15605, J1C67_15615.
Step 6: New starting compound: Dimethylbenzimidazole => N1-(5-Phospho-alpha-D-ribosyl)-5,6-dimethylbenzimidazole. Nicotinate D-ribonucleotide + Dimethylbenzimidazole <=> Nicotinate + N1-(5-Phospho-alpha-D-ribosyl)-5,6-dimethylbenzimidazole + H+ (R04148, EC 2.4.2.21). Catalysed by nicotinate-nucleotide--dimethylbenzimidazole phosphoribosyltransferase: cobT (J1C67_15625).
Step 7: N1-(5-Phospho-alpha-D-ribosyl)-5,6-dimethylbenzimidazole => alpha-Ribazole. N1-(5-Phospho-alpha-D-ribosyl)-5,6-dimethylbenzimidazole + H2O <=> alpha-Ribazole + Orthophosphate (R04594, EC 3.1.3.73). Catalysed by alpha-ribazole phosphatase: J1C67_15600.
Step 8: Adenosine-GDP-cobinamide + alpha-Ribazole => Cobamide coenzyme. Cobamide coenzyme + GMP <=> Adenosine-GDP-cobinamide + alpha-Ribazole (R05223, EC 2.7.8.26). Catalysed by adenosylcobinamide-GDP ribazoletransferase: J1C67_15610.

[Reaction sequence 3]
Step 1: GTP => 2,5-Diamino-6-(5-phospho-D-ribosylamino)pyrimidin-4(3H)-one. GTP + 4 H2O <=> Formate + 2,5-Diamino-6-(5-phospho-D-ribosylamino)pyrimidin-4(3H)-one + 2 Orthophosphate (R00425, EC 3.5.4.25). Catalysed by 3,4-dihydroxy 2-butanone 4-phosphate synthase / GTP cyclohydrolase II: J1C67_03000.
Step 2: 2,5-Diamino-6-(5-phospho-D-ribosylamino)pyrimidin-4(3H)-one => 5-Amino-6-(5'-phosphoribosylamino)uracil. 2,5-Diamino-6-(5-phospho-D-ribosylamino)pyrimidin-4(3H)-one + H2O <=> 5-Amino-6-(5'-phosphoribosylamino)uracil + Ammonia (R03459, EC 3.5.4.26). Catalysed by diaminohydroxyphosphoribosylaminopyrimidine deaminase / 5-amino-6-(5-phosphoribosylamino)uracil reductase: ribD (J1C67_03010), J1C67_15275.
Step 3: 5-Amino-6-(5'-phosphoribosylamino)uracil => 5-Amino-6-(5'-phospho-D-ribitylamino)uracil. 5-Amino-6-(5'-phospho-D-ribitylamino)uracil + NADP+ <=> 5-Amino-6-(5'-phosphoribosylamino)uracil + NADPH + H+ (R03458, EC 1.1.1.193). Catalysed by diaminohydroxyphosphoribosylaminopyrimidine deaminase / 5-amino-6-(5-phosphoribosylamino)uracil reductase: ribD, J1C67_15275.
Step 4: 5-Amino-6-(5'-phospho-D-ribitylamino)uracil => 5-Amino-6-(1-D-ribitylamino)uracil. 5-Amino-6-(5'-phospho-D-ribitylamino)uracil + H2O <=> 5-Amino-6-(1-D-ribitylamino)uracil + Orthophosphate (R07280, EC 3.1.3.104). Catalysed by 5-amino-6-(5-phospho-D-ribitylamino)uracil phosphatase: J1C67_13770.
Step 5: New starting compound: D-Ribulose 5-phosphate => L-3,4-Dihydroxybutan-2-one 4-phosphate. D-Ribulose 5-phosphate <=> L-3,4-Dihydroxybutan-2-one 4-phosphate + Formate (R07281, EC 4.1.99.12). Catalysed by 3,4-dihydroxy 2-butanone 4-phosphate synthase / GTP cyclohydrolase II: J1C67_03000.
Step 6: 5-Amino-6-(1-D-ribitylamino)uracil + L-3,4-Dihydroxybutan-2-one 4-phosphate => 6,7-Dimethyl-8-(D-ribityl)lumazine. 5-Amino-6-(1-D-ribitylamino)uracil + L-3,4-Dihydroxybutan-2-one 4-phosphate <=> 6,7-Dimethyl-8-(D-ribityl)lumazine + 2 H2O + Orthophosphate (R04457, EC 2.5.1.78). Catalysed by 6,7-dimethyl-8-ribityllumazine synthase: J1C67_02995.
Step 7: 6,7-Dimethyl-8-(D-ribityl)lumazine => Riboflavin. 2 6,7-Dimethyl-8-(D-ribityl)lumazine <=> Riboflavin + 5-Amino-6-(1-D-ribitylamino)uracil (R00066, EC 2.5.1.9). Catalysed by riboflavin synthase: J1C67_03005.
Step 8: Riboflavin => FMN. ATP + Riboflavin <=> ADP + FMN (R00549, EC 2.7.1.26). Catalysed by riboflavin kinase / FMN adenylyltransferase: J1C67_17080.
Step 9: FMN => FAD. ATP + FMN <=> Diphosphate + FAD (R00161, EC 2.7.7.2). Catalysed by riboflavin kinase / FMN adenylyltransferase: J1C67_17080.

[Reaction sequence 4]
Step 1: L-Glutamine => Carbamoyl phosphate. 2 ATP + L-Glutamine + HCO3- + H2O <=> 2 ADP + Orthophosphate + L-Glutamate + Carbamoyl phosphate (R00575, EC 6.3.5.5). Catalysed by carbamoyl-phosphate synthase large subunit: carB (J1C67_05730); carbamoyl-phosphate synthase small subunit: carA (J1C67_05735).
Step 2: Carbamoyl phosphate => N-Carbamoyl-L-aspartate. Carbamoyl phosphate + L-Aspartate <=> Orthophosphate + N-Carbamoyl-L-aspartate (R01397, EC 2.1.3.2). Catalysed by aspartate carbamoyltransferase catalytic subunit: pyrB (J1C67_13330); aspartate carbamoyltransferase regulatory subunit: J1C67_13335.
Step 3: N-Carbamoyl-L-aspartate => (S)-Dihydroorotate. (S)-Dihydroorotate + H2O <=> N-Carbamoyl-L-aspartate (R01993, EC 3.5.2.3). Catalysed by dihydroorotase: J1C67_13340.
Step 4: (S)-Dihydroorotate => Orotate. (S)-Dihydroorotate + NAD+ <=> Orotate + H+ + NADH (R01869, EC 1.3.1.14). Catalysed by dihydroorotate dehydrogenase electron transfer subunit: J1C67_13350; dihydroorotate dehydrogenase (NAD+) catalytic subunit: J1C67_13355.
Step 5: Orotate + 5-Phospho-alpha-D-ribose 1-diphosphate => Orotidine 5'-phosphate. Orotidine 5'-phosphate + Diphosphate <=> Orotate + 5-Phospho-alpha-D-ribose 1-diphosphate (R01870, EC 2.4.2.10). Catalysed by orotate phosphoribosyltransferase: J1C67_13360.
Step 6: Orotidine 5'-phosphate => UMP. Orotidine 5'-phosphate <=> UMP + CO2 (R00965, EC 4.1.1.23). Catalysed by orotidine-5'-phosphate decarboxylase: pyrF (J1C67_13345).

[Reaction sequence 5]
Step 1: UMP <=> UDP. ATP + UMP <=> ADP + UDP (R00158, EC 2.7.4.22). Catalysed by uridylate kinase: J1C67_17165.
Step 2: UDP <=> UTP. ATP + UDP <=> ADP + UTP (R00156, EC 2.7.4.6). Catalysed by nucleoside-diphosphate kinase: ndk (J1C67_00405).
Step 3: UTP => CTP. ATP + UTP + Ammonia <=> ADP + Orthophosphate + CTP (R00571, EC 6.3.4.2). Catalysed by CTP synthase: J1C67_10385. Alternatively: ATP + UTP + L-Glutamine + H2O <=> ADP + Orthophosphate + CTP + L-Glutamate (R00573, EC 6.3.4.2). Catalysed by CTP synthase: J1C67_10385.
Step 4: CTP <=> CDP. ATP + CDP <=> ADP + CTP (R00570, EC 2.7.4.6). Catalysed by nucleoside-diphosphate kinase: ndk.

[Reaction sequence 6]
Step 1: L-Aspartate => Iminoaspartate. L-Aspartate + Oxygen <=> Iminoaspartate + Hydrogen peroxide (R00481, EC 1.4.3.16). Catalysed by L-aspartate oxidase: J1C67_00720.
Step 2: Iminoaspartate => Quinolinate. Quinolinate + 2 H2O + Orthophosphate <=> Iminoaspartate + Glycerone phosphate (R04292, EC 2.5.1.72). Catalysed by quinolinate synthase: nadA (J1C67_00715).
Step 3: Quinolinate => Nicotinate D-ribonucleotide. Nicotinate D-ribonucleotide + Diphosphate + CO2 <=> Quinolinate + 5-Phospho-alpha-D-ribose 1-diphosphate (R03348, EC 2.4.2.19). Catalysed by nicotinate-nucleotide pyrophosphorylase (carboxylating): nadC (J1C67_00725).
Step 4: Nicotinate D-ribonucleotide => Deamino-NAD+. ATP + Nicotinate D-ribonucleotide <=> Diphosphate + Deamino-NAD+ (R03005, EC 2.7.7.18). Catalysed by nicotinate-nucleotide adenylyltransferase: nadD (J1C67_03075).
Step 5: Deamino-NAD+ => NAD+. ATP + Deamino-NAD+ + L-Glutamine + H2O <=> AMP + Diphosphate + NAD+ + L-Glutamate (R00257, EC 6.3.5.1). Catalysed by NAD+ synthase (glutamine-hydrolysing): J1C67_00190.

[Reaction sequence 7]
Step 1: L-Valine <=> 3-Methyl-2-oxobutanoic acid. L-Valine + 2-Oxoglutarate <=> 3-Methyl-2-oxobutanoic acid + L-Glutamate (R01214, EC 2.6.1.42). Catalysed by branched-chain amino acid aminotransferase: J1C67_01075, J1C67_01420.
Step 2: 3-Methyl-2-oxobutanoic acid => 2-Dehydropantoate. 5,10-Methylenetetrahydrofolate + 3-Methyl-2-oxobutanoic acid + H2O <=> Tetrahydrofolate + 2-Dehydropantoate (R01226, EC 2.1.2.11). Catalysed by 3-methyl-2-oxobutanoate hydroxymethyltransferase: panB (J1C67_06015).
Step 3: 2-Dehydropantoate => (R)-Pantoate. (R)-Pantoate + NADP+ <=> 2-Dehydropantoate + NADPH + H+ (R02472, EC 1.1.1.169). Catalysed by 2-dehydropantoate 2-reductase: J1C67_18820.
Step 4: New starting compound: L-Aspartate => beta-Alanine. L-Aspartate <=> beta-Alanine + CO2 (R00489, EC 4.1.1.11). Catalysed by aspartate 1-decarboxylase: J1C67_06005.
Step 5: (R)-Pantoate + beta-Alanine => Pantothenate. ATP + (R)-Pantoate + beta-Alanine <=> AMP + Diphosphate + Pantothenate (R02473, EC 6.3.2.1). Catalysed by pantoate--beta-alanine ligase: J1C67_06010.

[Reaction sequence 8]
Step 1: Pantothenate => D-4'-Phosphopantothenate. ATP + Pantothenate <=> ADP + D-4'-Phosphopantothenate (R03018, EC 2.7.1.33). Catalysed by type III pantothenate kinase: J1C67_05160.
Step 2: D-4'-Phosphopantothenate => (R)-4'-Phosphopantothenoyl-L-cysteine. CTP + D-4'-Phosphopantothenate + L-Cysteine <=> CMP + Diphosphate + (R)-4'-Phosphopantothenoyl-L-cysteine (R04231, EC 6.3.2.5). Catalysed by phosphopantothenoylcysteine decarboxylase / phosphopantothenate---cysteine ligase: coaBC (J1C67_17400).
Step 3: (R)-4'-Phosphopantothenoyl-L-cysteine => Pantetheine 4'-phosphate. (R)-4'-Phosphopantothenoyl-L-cysteine <=> Pantetheine 4'-phosphate + CO2 (R03269, EC 4.1.1.36). Catalysed by phosphopantothenoylcysteine decarboxylase / phosphopantothenate---cysteine ligase: coaBC.
Step 4: Pantetheine 4'-phosphate => Dephospho-CoA. ATP + Pantetheine 4'-phosphate <=> Diphosphate + Dephospho-CoA (R03035, EC 2.7.7.3). Catalysed by pantetheine-phosphate adenylyltransferase: coaD (J1C67_17315).
Step 5: Dephospho-CoA => CoA. ATP + Dephospho-CoA <=> ADP + CoA (R00130, EC 2.7.1.24). Catalysed by dephospho-CoA kinase: J1C67_13025.

[Reaction sequence 9]
Step 1: IMP => N6-(1,2-Dicarboxyethyl)-AMP. GTP + IMP + L-Aspartate <=> GDP + Orthophosphate + N6-(1,2-Dicarboxyethyl)-AMP (R01135, EC 6.3.4.4). Catalysed by adenylosuccinate synthase: J1C67_06245.
Step 2: N6-(1,2-Dicarboxyethyl)-AMP => AMP. N6-(1,2-Dicarboxyethyl)-AMP <=> Fumarate + AMP (R01083, EC 4.3.2.2). Catalysed by adenylosuccinate lyase: J1C67_17005.
Step 3: AMP => ADP. ATP + AMP <=> 2 ADP (R00127, EC 2.7.4.3). Catalysed by adenylate kinase: J1C67_04720.
Step 4: ADP => ATP. ATP + NDP <=> ADP + Nucleoside triphosphate (R00331, EC 2.7.4.6). Catalysed by nucleoside-diphosphate kinase: ndk.

[Reaction sequence 10]
Step 1: Tetrahydrofolate => 5,10-Methylenetetrahydrofolate. 5,10-Methylenetetrahydrofolate + Glycine + H2O <=> Tetrahydrofolate + L-Serine (R00945, EC 2.1.2.1). Catalysed by glycine hydroxymethyltransferase: J1C67_13925.
Step 2: 5,10-Methylenetetrahydrofolate <=> 5,10-Methenyltetrahydrofolate. 5,10-Methylenetetrahydrofolate + NADP+ <=> 5,10-Methenyltetrahydrofolate + NADPH (R01220, EC 1.5.1.5). Catalysed by methylenetetrahydrofolate dehydrogenase (NADP+) / methenyltetrahydrofolate cyclohydrolase: J1C67_14730.
Step 3: 5,10-Methenyltetrahydrofolate <=> 10-Formyltetrahydrofolate. 5,10-Methenyltetrahydrofolate + H2O <=> 10-Formyltetrahydrofolate + H+ (R01655, EC 3.5.4.9). Catalysed by methylenetetrahydrofolate dehydrogenase (NADP+) / methenyltetrahydrofolate cyclohydrolase: J1C67_14730; methenyltetrahydrofolate cyclohydrolase: J1C67_14320.
Step 4: 10-Formyltetrahydrofolate => Tetrahydrofolate. Tetrahydrofolate + Formate + ATP <=> ADP + Orthophosphate + 10-Formyltetrahydrofolate (R00943, EC 6.3.4.3). Catalysed by formate--tetrahydrofolate ligase: J1C67_05165.

[Reaction sequence 11 (genes listed for only part of it)]
Step 1: L-Glutamate => L-Glutamyl-tRNA(Glu). tRNA(Glu) + L-Glutamate + ATP <=> L-Glutamyl-tRNA(Glu) + Diphosphate + AMP (R05578, EC 6.1.1.17). Catalysed by glutamyl-tRNA synthetase: gltX (J1C67_15485).
Step 2: L-Glutamyl-tRNA(Glu) => (S)-4-Amino-5-oxopentanoate. L-Glutamyl-tRNA(Glu) + NADPH + H+ <=> (S)-4-Amino-5-oxopentanoate + tRNA(Glu) + NADP+ (R04109, EC 1.2.1.70). Catalysed by glutamyl-tRNA reductase: J1C67_01970.
Step 3: (S)-4-Amino-5-oxopentanoate => 5-Aminolevulinate. 5-Aminolevulinate <=> (S)-4-Amino-5-oxopentanoate (R02272, EC 5.4.3.8). Catalysed by glutamate-1-semialdehyde 2,1-aminomutase: hemL (J1C67_01945).
Step 4: 5-Aminolevulinate => Porphobilinogen. 2 5-Aminolevulinate <=> Porphobilinogen + 2 H2O (R00036, EC 4.2.1.24). Catalysed by porphobilinogen synthase: hemB (J1C67_01950).
Step 5: Porphobilinogen => Hydroxymethylbilane. 4 Porphobilinogen + H2O <=> Hydroxymethylbilane + 4 Ammonia (R00084, EC 2.5.1.61). Catalysed by hydroxymethylbilane synthase: hemC (J1C67_01960).
Step 6: Hydroxymethylbilane => Uroporphyrinogen III. Hydroxymethylbilane <=> Uroporphyrinogen III + H2O (R03165, EC 4.2.1.75). Catalysed by uroporphyrinogen III methyltransferase / synthase: cobA.
Step 7: Uroporphyrinogen III => Coproporphyrinogen III. Reaction R03197. No gene is listed for this step.
Step 8: Coproporphyrinogen III => Protoporphyrinogen IX. Reaction R03220 or R06895. No gene is listed for this step.
Step 9: Protoporphyrinogen IX => Protoporphyrin. Protoporphyrinogen IX + 3 Quinone <=> Protoporphyrin + 3 Hydroquinone (R09489, EC 1.3.5.3). Catalysed by menaquinone-dependent protoporphyrinogen oxidase: J1C67_13210.
Step 10: Protoporphyrin => Heme. Reaction R00310. No gene is listed for this step.

[Reaction sequence 12 (genes listed for only part of it)]
Step 1: Uroporphyrinogen III => Precorrin 2. Reaction R03194 (cobA), as in step 1 of reaction sequence 1.
Step 2: Precorrin 2 => Precorrin 3A. S-Adenosyl-L-methionine + Precorrin 2 <=> S-Adenosyl-L-homocysteine + Precorrin 3A + H+ (R03948, EC 2.1.1.130). Catalysed by precorrin-2/cobalt-factor-2 C20-methyltransferase: J1C67_02235.
Step 3: Precorrin 3A => Precorrin 3B. Reaction R05217. No gene is listed for this step.
Step 4: Precorrin 3B => Precorrin 4. S-Adenosyl-L-methionine + Precorrin 3B <=> S-Adenosyl-L-homocysteine + Precorrin 4 (R05180, EC 2.1.1.131). Catalysed by precorrin-3B C17-methyltransferase / cobalt-factor III methyltransferase: cobJ.
Step 5: Precorrin 4 => Precorrin 5. S-Adenosyl-L-methionine + Precorrin 4 <=> S-Adenosyl-L-homocysteine + Precorrin 5 (R05181, EC 2.1.1.133). Catalysed by precorrin-4/cobalt-precorrin-4 C11-methyltransferase: cobM.
Step 6: Precorrin 5 => Precorrin 6X. Reaction R05219. No gene is listed for this step.
Step 7: Precorrin 6X => Precorrin 6Y. Precorrin 6Y + NADP+ <=> Precorrin 6X + NADPH + H+ (R05150, EC 1.3.1.54). Catalysed by precorrin-6A/cobalt-precorrin-6A reductase: J1C67_02215.
Step 8: Precorrin 6Y => Precorrin 8X. Reaction R05149. No gene is listed for this step.
Step 9: Precorrin 8X <=> Hydrogenobyrinate (R05177, EC 5.4.99.61). Catalysed by precorrin-8X/cobalt-precorrin-8 methylmutase: J1C67_02255.
Step 10: Hydrogenobyrinate => Hydrogenobyrinate a,c diamide. Hydrogenobyrinate + 2 L-Glutamine + 2 ATP + 2 H2O <=> Hydrogenobyrinate a,c diamide + 2 Orthophosphate + 2 L-Glutamate + 2 ADP (R05224, EC 6.3.5.9). Catalysed by cobyrinic acid a,c-diamide synthase: J1C67_02260.
Step 11: Hydrogenobyrinate a,c diamide => Cob(II)yrinate a,c diamide. Reaction R05227. No gene is listed for this step.

[Reaction sequence 13 (genes listed for only part of it)]
Step 1: Malonyl-[acyl-carrier protein] => Malonyl-[acp] methyl ester. Reaction R09543. No gene is listed for this step.
Step 2: Malonyl-[acp] methyl ester => 3-Ketoglutaryl-[acp] methyl ester. Malonyl-[acp] methyl ester + Malonyl-[acyl-carrier protein] <=> 3-Ketoglutaryl-[acp] methyl ester + CO2 + Acyl-carrier protein (R10115, EC 2.3.1.179). Catalysed by 3-oxoacyl-[acyl-carrier-protein] synthase II: fabF (J1C67_17680).
Step 3: 3-Ketoglutaryl-[acp] methyl ester => 3-Hydroxyglutaryl-[acp] methyl ester. 3-Ketoglutaryl-[acp] methyl ester + NADPH + H+ <=> 3-Hydroxyglutaryl-[acp] methyl ester + NADP+ (R10116, EC 1.1.1.100). Catalysed by 3-oxoacyl-[acyl-carrier protein] reductase: fabG (J1C67_09675), J1C67_13995, fabG (J1C67_17685).
Step 4: 3-Hydroxyglutaryl-[acp] methyl ester => Enoylglutaryl-[acp] methyl ester. 3-Hydroxyglutaryl-[acp] methyl ester <=> Enoylglutaryl-[acp] methyl ester + H2O (R10117, EC 4.2.1.59). Catalysed by 3-hydroxyacyl-[acyl-carrier-protein] dehydratase: fabZ (J1C67_17670).
Step 5: Enoylglutaryl-[acp] methyl ester => Glutaryl-[acp] methyl ester. Reaction R10118. No gene is listed for this step.
Step 6: Glutaryl-[acp] methyl ester => 3-Ketopimeloyl-[acp] methyl ester. Glutaryl-[acp] methyl ester + Malonyl-[acyl-carrier protein] <=> 3-Ketopimeloyl-[acp] methyl ester + CO2 + Acyl-carrier protein (R10119, EC 2.3.1.179). Catalysed by 3-oxoacyl-[acyl-carrier-protein] synthase II: fabF.
Step 7: 3-Ketopimeloyl-[acp] methyl ester => 3-Hydroxypimeloyl-[acp] methyl ester. 3-Ketopimeloyl-[acp] methyl ester + NADPH + H+ <=> 3-Hydroxypimeloyl-[acp] methyl ester + NADP+ (R10120, EC 1.1.1.100). Catalysed by 3-oxoacyl-[acyl-carrier protein] reductase: fabG, J1C67_13995.
Step 8: 3-Hydroxypimeloyl-[acp] methyl ester => Enoylpimeloyl-[acp] methyl ester. 3-Hydroxypimeloyl-[acp] methyl ester <=> Enoylpimeloyl-[acp] methyl ester + H2O (R10121, EC 4.2.1.59). Catalysed by 3-hydroxyacyl-[acyl-carrier-protein] dehydratase: fabZ.
Step 9: Enoylpimeloyl-[acp] methyl ester => Pimeloyl-[acyl-carrier protein] methyl ester. Reaction R10122. No gene is listed for this step.
Step 10: Pimeloyl-[acyl-carrier protein] methyl ester => Pimeloyl-[acyl-carrier protein]. Reaction R09725. No gene is listed for this step.

[Reaction sequence 14 (genes listed for only part of it)]
Step 1: Pimeloyl-[acyl-carrier protein] => 8-Amino-7-oxononanoate. Reaction R10124. No gene is listed for this step.
Step 2: New starting compound: Pimeloyl-CoA => 8-Amino-7-oxononanoate. Reaction R03210. No gene is listed for this step.
Step 3: 8-Amino-7-oxononanoate => 7,8-Diaminononanoate. S-Adenosyl-L-methionine + 8-Amino-7-oxononanoate <=> S-Adenosyl-4-methylthio-2-oxobutanoate + 7,8-Diaminononanoate (R03231, EC 2.6.1.62). Catalysed by adenosylmethionine---8-amino-7-oxononanoate aminotransferase: bioA (J1C67_06730).
Step 4: 7,8-Diaminononanoate => Dethiobiotin. ATP + 7,8-Diaminononanoate + CO2 <=> ADP + Orthophosphate + Dethiobiotin (R03182, EC 6.3.3.3). Catalysed by dethiobiotin synthetase: bioD (J1C67_06725).
Step 5: Dethiobiotin => Biotin. Dethiobiotin + Sulfur donor + 2 S-Adenosyl-L-methionine + 2 e- + 2 H+ <=> Biotin + 2 L-Methionine + 2 5'-Deoxyadenosine (R01078, EC 2.8.1.6). Catalysed by biotin synthase: hydE (J1C67_02015), bioB (J1C67_06720).

[Reaction sequence 15]
Step 1: L-Glutamate => gamma-L-Glutamyl-L-cysteine. ATP + L-Glutamate + L-Cysteine <=> ADP + Orthophosphate + gamma-L-Glutamyl-L-cysteine (R00894, EC 6.3.2.2). Catalysed by glutamate---cysteine ligase: gshAB (J1C67_12735).
Step 2: gamma-L-Glutamyl-L-cysteine => Glutathione. ATP + gamma-L-Glutamyl-L-cysteine + Glycine <=> ADP + Orthophosphate + Glutathione (R00497, EC 6.3.2.3). Catalysed by glutamate---cysteine ligase / glutathione synthase: gshAB.

[Further reactions]
* Adenylyl-[sulfur-carrier protein] => Thiocarboxy-[sulfur-carrier protein]. [Enzyme]-S-sulfanylcysteine + Adenylyl-[sulfur-carrier protein] + Reduced acceptor <=> AMP + Thiocarboxy-[sulfur-carrier protein] + [Enzyme]-cysteine + Acceptor (R07461, EC 2.8.1.4). Catalysed by tRNA uracil 4-sulfurtransferase: thiI (J1C67_00745).
* L-Tyrosine => Iminoglycine. L-Tyrosine + S-Adenosyl-L-methionine + Reduced acceptor <=> Iminoglycine + 4-Cresol + 5'-Deoxyadenosine + L-Methionine + Acceptor (R10246, EC 4.1.99.19). Catalysed by 2-iminoacetate synthase: hydG (J1C67_02010).
* 4-Amino-2-methyl-5-(phosphooxymethyl)pyrimidine => 4-Amino-5-hydroxymethyl-2-methylpyrimidine diphosphate. ATP + 4-Amino-2-methyl-5-(phosphooxymethyl)pyrimidine <=> ADP + 4-Amino-5-hydroxymethyl-2-methylpyrimidine diphosphate (R04509, EC 2.7.4.7). Catalysed by hydroxymethylpyrimidine/phosphomethylpyrimidine kinase: thiD (J1C67_15555).
* 4-Amino-5-hydroxymethyl-2-methylpyrimidine diphosphate + 2-(2-Carboxy-4-methylthiazol-5-yl)ethyl phosphate => Thiamin monophosphate. 4-Amino-5-hydroxymethyl-2-methylpyrimidine diphosphate + 2-(2-Carboxy-4-methylthiazol-5-yl)ethyl phosphate <=> Thiamin monophosphate + Diphosphate + CO2 (R10712, EC 2.5.1.3). Catalysed by thiamine-phosphate pyrophosphorylase: thiE (J1C67_15535).
* 4-Hydroxybenzoate + all-trans-Polyprenyl diphosphate => 4-Hydroxy-3-polyprenylbenzoate. all-trans-Polyprenyl diphosphate + 4-Hydroxybenzoate <=> 4-Hydroxy-3-polyprenylbenzoate + Diphosphate (R05000, EC 2.5.1.39). Catalysed by 4-hydroxybenzoate polyprenyltransferase: J1C67_11320.
* 4-Hydroxy-3-polyprenylbenzoate => 2-Polyprenylphenol. 2-Polyprenylphenol + CO2 <=> 4-Hydroxy-3-polyprenylbenzoate (R04985, EC 4.1.1.98). Catalysed by 4-hydroxy-3-polyprenylbenzoate decarboxylase: J1C67_11315; flavin prenyltransferase: J1C67_11325.
* D-Fructose 6-phosphate => D-Mannose 6-phosphate. D-Mannose 6-phosphate <=> D-Fructose 6-phosphate (R00772, EC 5.3.1.8). Catalysed by mannose-6-phosphate isomerase: J1C67_09425.
* 7,8-Dihydroneopterin => 6-(Hydroxymethyl)-7,8-dihydropterin. 7,8-Dihydroneopterin <=> Glycolaldehyde + 6-(Hydroxymethyl)-7,8-dihydropterin (R03504, EC 4.1.2.25). Catalysed by dihydroneopterin aldolase / 2-amino-4-hydroxy-6-hydroxymethyldihydropteridine diphosphokinase: folK (J1C67_12700).
* 6-(Hydroxymethyl)-7,8-dihydropterin => Dihydropteroate. 6-(Hydroxymethyl)-7,8-dihydropterin + 4-Aminobenzoate <=> Dihydropteroate + H2O (R03066, EC 2.5.1.15). Catalysed by dihydropteroate synthase: folP (J1C67_12695).
* 6-Hydroxymethyl-7,8-dihydropterin diphosphate => Dihydropteroate. 6-Hydroxymethyl-7,8-dihydropterin diphosphate + 4-Aminobenzoate <=> Diphosphate + Dihydropteroate (R03067, EC 2.5.1.15). Catalysed by dihydropteroate synthase: folP.
* Dihydropteroate => Dihydrofolate. ATP + Dihydropteroate + L-Glutamate <=> ADP + Orthophosphate + Dihydrofolate (R02237, EC 6.3.2.12, 6.3.2.17). Catalysed by dihydrofolate synthase / folylpolyglutamate synthase: J1C67_14110.
* Dihydrofolate <=> Tetrahydrofolate. Tetrahydrofolate + NAD+ <=> Dihydrofolate + NADH + H+ (R00936, EC 1.5.1.3). Catalysed by dihydrofolate reductase: J1C67_06595.
* Dihydrofolate <=> Tetrahydrofolate. Tetrahydrofolate + NADP+ <=> Dihydrofolate + NADPH + H+ (R00939, EC 1.5.1.3). Catalysed by dihydrofolate reductase: J1C67_06595.
* D-Glucose 1-phosphate => UDP-glucose. UTP + D-Glucose 1-phosphate <=> Diphosphate + UDP-glucose (R00289, EC 2.7.7.9). Catalysed by UTP--glucose-1-phosphate uridylyltransferase: galU (J1C67_09695), galU (J1C67_09910).
* Thiamine => Thiamin diphosphate. ATP + Thiamine <=> AMP + Thiamin diphosphate (R00619, EC 2.7.6.2). Catalysed by thiamine pyrophosphokinase: J1C67_17345.
* GTP => (8S)-3',8-Cyclo-7,8-dihydroguanosine 5'-triphosphate. GTP + S-Adenosyl-L-methionine + Reduced acceptor <=> (8S)-3',8-Cyclo-7,8-dihydroguanosine 5'-triphosphate + 5'-Deoxyadenosine + L-Methionine + Acceptor (R09394, EC 4.1.99.22). Catalysed by GTP 3',8-cyclase: moaA (J1C67_04330).
* (8S)-3',8-Cyclo-7,8-dihydroguanosine 5'-triphosphate => Precursor Z. (8S)-3',8-Cyclo-7,8-dihydroguanosine 5'-triphosphate + H2O <=> Precursor Z + Diphosphate (R11372, EC 4.6.1.17). Catalysed by cyclic pyranopterin monophosphate synthase: moaC (J1C67_04335).
* Molybdopterin => Adenylated molybdopterin. ATP + Molybdopterin <=> Diphosphate + Adenylated molybdopterin (R09726, EC 2.7.7.75). Catalysed by molybdopterin adenylyltransferase: J1C67_04355.
* 3-Aminopropanal => beta-Alanine. 3-Aminopropanal + NAD+ + H2O <=> beta-Alanine + NADH + H+ (R00904, EC 1.2.1.3). Catalysed by aldehyde dehydrogenase (NAD+): J1C67_04200, J1C67_16445.
* 8-Amino-7-(carboxyamino)nonanoate => Dethiobiotin. 8-Amino-7-(carboxyamino)nonanoate + ATP <=> Dethiobiotin + ADP + Orthophosphate (R12934, EC 6.3.3.3). Catalysed by dethiobiotin synthetase: bioD.
* D-Ribose 5-phosphate + D-Glyceraldehyde 3-phosphate + L-Glutamine => Pyridoxal phosphate. D-Ribose 5-phosphate + D-Glyceraldehyde 3-phosphate + L-Glutamine <=> Pyridoxal phosphate + L-Glutamate + 3 H2O + Orthophosphate (R10089, EC 4.3.3.6). Catalysed by pyridoxal 5'-phosphate synthase pdxS subunit: pdxS (J1C67_07025); pyridoxal 5'-phosphate synthase pdxT subunit: pdxT (J1C67_07020).
* Chorismate => 4-Amino-4-deoxychorismate. Chorismate + L-Glutamine <=> 4-Amino-4-deoxychorismate + L-Glutamate (R01716, EC 2.6.1.85). Catalysed by para-aminobenzoate synthetase component II: J1C67_12670; para-aminobenzoate synthetase component I: pabB (J1C67_12675).
* 4-Amino-4-deoxychorismate => 4-Aminobenzoate. 4-Amino-4-deoxychorismate <=> 4-Aminobenzoate + Pyruvate (R05553, EC 4.1.3.38). Catalysed by 4-amino-4-deoxychorismate lyase: J1C67_12680.
* 2,3-Dimethyl-5-phytylquinol <=> gamma-Tocopherol (R07502, EC 5.5.1.24). Catalysed by tocopherol cyclase: J1C67_16955.
* 2-Methyl-6-phytylquinol <=> delta-Tocopherol (R07503, EC 5.5.1.24). Catalysed by tocopherol cyclase: J1C67_16955.
* GTP => 7,8-Dihydroneopterin 3'-triphosphate. GTP + H2O <=> 7,8-Dihydroneopterin 3'-triphosphate + Formate (R00424, EC 3.5.4.16). Catalysed by GTP cyclohydrolase IA: folE (J1C67_12685), folE (J1C67_16105).
* 7,8-Dihydroneopterin 3'-triphosphate => 6-Pyruvoyltetrahydropterin. 7,8-Dihydroneopterin 3'-triphosphate <=> 6-Pyruvoyltetrahydropterin + Triphosphate (R04286, EC 4.2.3.12). Catalysed by 6-pyruvoyltetrahydropterin/6-carboxytetrahydropterin synthase: queD (J1C67_16095).
* 4-Methyl-5-(2-phosphooxyethyl)thiazole + 4-Amino-5-hydroxymethyl-2-methylpyrimidine diphosphate => Thiamin monophosphate. 4-Amino-5-hydroxymethyl-2-methylpyrimidine diphosphate + 4-Methyl-5-(2-phosphooxyethyl)thiazole <=> Diphosphate + Thiamin monophosphate (R03223, EC 2.5.1.3). Catalysed by thiamine-phosphate pyrophosphorylase: thiE.
* NAD+ => NADP+. ATP + NAD+ <=> ADP + NADP+ (R00104, EC 2.7.1.23). Catalysed by NAD+ kinase: J1C67_14760.
* Dihydrofolate <=> Folate. Dihydrofolate + NAD+ <=> Folate + NADH + H+ (R02235, EC 1.5.1.3). Catalysed by dihydrofolate reductase: J1C67_06595.
* Folate => Tetrahydrofolate. Tetrahydrofolate + 2 NAD+ <=> Folate + 2 NADH + 2 H+ (R00937, EC 1.5.1.3). Catalysed by dihydrofolate reductase: J1C67_06595.
* Tetrahydrofolate <=> THF-L-glutamate. ATP + Tetrahydrofolate + L-Glutamate <=> ADP + Orthophosphate + THF-L-glutamate (R00942, EC 6.3.2.17). Catalysed by dihydrofolate synthase / folylpolyglutamate synthase: J1C67_14110.
* Folate => Tetrahydrofolate. Tetrahydrofolate + 2 NADP+ <=> Folate + 2 NADPH + 2 H+ (R00940, EC 1.5.1.3). Catalysed by dihydrofolate reductase: J1C67_06595.
* Dihydrofolate <=> Folate. Dihydrofolate + NADP+ <=> Folate + NADPH + H+ (R02236, EC 1.5.1.3). Catalysed by dihydrofolate reductase: J1C67_06595.
* Thiamine => 5-(2-Hydroxyethyl)-4-methylthiazole + 4-Amino-5-hydroxymethyl-2-methylpyrimidine. Thiamine + H2O <=> 4-Amino-5-hydroxymethyl-2-methylpyrimidine + 5-(2-Hydroxyethyl)-4-methylthiazole + H+ (R02133, EC 3.5.99.2). Catalysed by thiaminase (transcriptional activator TenA): tenA (J1C67_15545).
* 4-Amino-5-hydroxymethyl-2-methylpyrimidine => 4-Amino-2-methyl-5-(phosphooxymethyl)pyrimidine. ATP + 4-Amino-5-hydroxymethyl-2-methylpyrimidine <=> ADP + 4-Amino-2-methyl-5-(phosphooxymethyl)pyrimidine (R03471, EC 2.7.1.49). Catalysed by hydroxymethylpyrimidine/phosphomethylpyrimidine kinase: thiD.
* 5-(2-Hydroxyethyl)-4-methylthiazole => 4-Methyl-5-(2-phosphooxyethyl)thiazole. ATP + 5-(2-Hydroxyethyl)-4-methylthiazole <=> ADP + 4-Methyl-5-(2-phosphooxyethyl)thiazole (R04448, EC 2.7.1.50). Catalysed by hydroxyethylthiazole kinase: J1C67_10295, thiM (J1C67_15550).
* Pyridoxal <=> Pyridoxal phosphate. ATP + Pyridoxal <=> ADP + Pyridoxal phosphate (R00174, EC 2.7.1.35). Catalysed by pyridoxine kinase: J1C67_15005, J1C67_15075.
* L-Methionine => S-Adenosyl-L-methionine. Orthophosphate + Diphosphate + S-Adenosyl-L-methionine <=> ATP + L-Methionine + H2O (R00177, EC 2.5.1.6). Catalysed by S-adenosylmethionine synthetase: J1C67_03420.
* Nicotinate => Nicotinate D-ribonucleotide. Nicotinate D-ribonucleotide + Diphosphate + ADP + Orthophosphate <=> Nicotinate + 5-Phospho-alpha-D-ribose 1-diphosphate + ATP + H2O + H+ (R01724, EC 6.3.4.21). Catalysed by nicotinate phosphoribosyltransferase: J1C67_15290.
* Cob(I)alamin => Cobamide coenzyme. ATP + Cob(I)alamin <=> Triphosphate + Cobamide coenzyme (R01492, EC 2.5.1.154, 2.5.1.17). Catalysed by ethanolamine utilization cobalamin adenosyltransferase: J1C67_01530; cob(I)alamin adenosyltransferase: J1C67_15620.
* Pyridoxine <=> Pyridoxine phosphate. ATP + Pyridoxine <=> ADP + Pyridoxine phosphate (R01909, EC 2.7.1.35). Catalysed by pyridoxine kinase: J1C67_15005, J1C67_15075.
* L-Cysteine => [Enzyme]-S-sulfanylcysteine. [Enzyme]-cysteine + L-Cysteine <=> [Enzyme]-S-sulfanylcysteine + L-Alanine (R07460, EC 2.8.1.7). Catalysed by cysteine desulfurase: J1C67_00750, nifS (J1C67_17620).
* 7,8-Dihydrobiopterin => Tetrahydrobiopterin. Tetrahydrobiopterin + NADP+ <=> 7,8-Dihydrobiopterin + NADPH + H+ (R11765, EC 1.5.1.3). Catalysed by dihydrofolate reductase: J1C67_06595.
* THF-polyglutamate <=> THF-polyglutamate. ATP + THF-polyglutamate(n) + L-Glutamate <=> ADP + Orthophosphate + THF-polyglutamate(n+1) (R04241, EC 6.3.2.17). Catalysed by dihydrofolate synthase / folylpolyglutamate synthase: J1C67_14110.

This pathway is Biosynthesis of cofactors - Clostridium gasigenes.
KEGG pathway cgas01240
Class: Pathway map

[Modules complete in this genome]
* Riboflavin biosynthesis, plants and bacteria, GTP => riboflavin/FMN/FAD (M00125)
* Adenine ribonucleotide biosynthesis, IMP => ADP,ATP (M00049)
* De novo pyrimidine biosynthesis, glutamine (+ PRPP) => UMP (M00051)
* Pyrimidine ribonucleotide biosynthesis, UMP => UDP/UTP,CDP/CTP (M00052)
* C1-unit interconversion, prokaryotes (M00140)
* NAD biosynthesis, aspartate => quinolinate => NAD (M00115)
* Pantothenate biosynthesis, valine/L-aspartate => pantothenate (M00119)
* Coenzyme A biosynthesis, pantothenate => CoA (M00120)
* Cobalamin biosynthesis, cobyrinate a,c-diamide => cobalamin (M00122)
* Pyridoxal phosphate biosynthesis, R5P + glyceraldehyde-3P + glutamine => pyridoxal-P (M00916)
* Cobalamin biosynthesis, anaerobic, uroporphyrinogen III => sirohydrochlorin => cobyrinate a,c-diamide (M00924)
